Peptide metabolism in Streptococcus pneumoniae GA13224
Subsystem of AGORA2 Streptococcus pneumoniae GA13224, a genome-scale metabolic model of Streptococcus pneumoniae GA13224, version 2.01. It holds 18 reactions and 2 genes.

1. Hydrolysis of L-alanyl-L-aspartate (ALAASP1c), EC 3.4.11.23
   L-alanyl-L-aspartate + H2O <-> L-alanine + L-aspartate  (cytosol)
   Genes: CN61_RS08985 or CN61_RS04165
   MetaNetX MNXR63966

2. Hydrolysis of L-alanyl-L-glutamine (ALAGLN1c), EC 3.4.11.23
   L-alanyl-L-glutamine + H2O <-> L-alanine + L-glutamine  (cytosol)
   Genes: CN61_RS08985 or CN61_RS04165
   MetaNetX MNXR63967

3. Hydrolysis of L-alanyl-L-glutamate (ALAGLU1c), EC 3.4.11.23
   L-alanyl-L-glutamate + H2O <-> L-alanine + L-glutamate  (cytosol)
   Genes: CN61_RS08985 or CN61_RS04165
   MetaNetX MNXR46338

4. Hydrolysis of L-alanylglycine (ALAGLY1c), EC 3.4.11.23
   L-alanylglycine + H2O <-> L-alanine + Glycine  (cytosol)
   Genes: CN61_RS08985 or CN61_RS04165
   MetaNetX MNXR63968

5. Hydrolysis of L-alanyl-L-histidine (ALAHIS1c), EC 3.4.11.23
   L-alanyl-L-histidine + H2O <-> L-alanine + L-histidine  (cytosol)
   Genes: CN61_RS08985 or CN61_RS04165
   MetaNetX MNXR63969

6. Hydrolysis of L-alanyl-L-leucine (ALALEU1c), EC 3.4.11.23
   L-alanyl-L-leucine + H2O <-> L-alanine + L-leucine  (cytosol)
   Genes: CN61_RS08985 or CN61_RS04165
   MetaNetX MNXR14387

7. Hydrolysis of L-alanyl-L-threonine (ALATHR1c), EC 3.4.11.23
   L-alanyl-L-threonine + H2O <-> L-alanine + L-threonine  (cytosol)
   Genes: CN61_RS08985 or CN61_RS04165
   MetaNetX MNXR80879

8. Hydrolysis of L-methionyl-L-alanine (METALA1c), EC 3.4.11.23
   H2O + L-methionyl-L-alanine <-> L-alanine + L-methionine  (cytosol)
   Genes: CN61_RS08985 or CN61_RS04165
   MetaNetX MNXR80876

9. Hydrolysis of Glycyl-L-methionine (GLYMET1c), EC 3.4.11.23
   Glycyl-L-methionine + H2O <-> Glycine + L-methionine  (cytosol)
   Genes: CN61_RS08985 or CN61_RS04165
   MetaNetX MNXR63965

10. Hydrolysis of Glycyl-L-asparagine (GLYASN1c), EC 3.4.11.23
   Glycyl-L-asparagine + H2O <-> L-asparagine + Glycine  (cytosol)
   Genes: CN61_RS08985 or CN61_RS04165
   MetaNetX MNXR63971

11. Hydrolysis of Glycyl-L-aspartate (GLYASP1c), EC 3.4.11.23
   Glycyl-L-aspartate + H2O <-> L-aspartate + Glycine  (cytosol)
   Genes: CN61_RS08985 or CN61_RS04165
   MetaNetX MNXR63975

12. Hydrolysis of Glycyl-L-glutamine (GLYGLN1c), EC 3.4.11.23
   Glycyl-L-glutamine + H2O <-> L-glutamine + Glycine  (cytosol)
   Genes: CN61_RS08985 or CN61_RS04165
   MetaNetX MNXR63972

13. Hydrolysis of Glycyl-L-glutamate (GLYGLU1c), EC 3.4.11.23
   Glycyl-L-glutamate + H2O <-> L-glutamate + Glycine  (cytosol)
   Genes: CN61_RS08985 or CN61_RS04165
   MetaNetX MNXR63973

14. Hydrolysis of Glycylleucine (GLYLEUHYDROc), EC 3.4.11.2
   Glycylleucine + H2O <-> Glycine + L-leucine  (cytosol)
   Genes: CN61_RS08985 or CN61_RS04165
   MetaNetX MNXR100349

15. Hydrolysis of Glycylphenylalanine (GLYPHEHYc), EC 3.4.11.2
   Glycylphenylalanine + H2O <-> Glycine + L-phenylalanine  (cytosol)
   Genes: CN61_RS08985 or CN61_RS04165
   MetaNetX MNXR100357

16. Hydrolysis of Prolylglycine (GLYPROPRO1c), EC 3.4.13.18
   Glycylproline + H2O <-> Glycine + L-proline  (cytosol)
   Genes: CN61_RS08985 or CN61_RS04165
   MetaNetX MNXR100360

17. Hydrolysis of Glycyl-L-tyrosine (GLYTYR1c), EC 3.4.11.23
   Glycyl-L-tyrosine + H2O <-> Glycine + L-tyrosine  (cytosol)
   Genes: CN61_RS08985 or CN61_RS04165
   MetaNetX MNXR29607

18. Gly-Cys aminopeptidase (AMPTASEGC)
   Gly-Cys + H2O -> L-cysteine + Glycine  (cytosol)
   Genes: CN61_RS08985 or CN61_RS04165
   MetaNetX MNXR29604

Genes: CN61_RS08985, CN61_RS04165